One subsystem of ModelinRefCondition_fprica (SystemsBioinformatics/cbmpy), a genome-scale metabolic model of an organism or community that the file does not name: 7 reactions.
The model file names no subsystems; reactions are grouped by the subsystem or pathway that their identifiers have in BiGG, VMH, KEGG or MetaCyc, so a group may be only a fragment of its pathway.

1. isocitrate dehydrogenase (NADP)
   NADP+ + Isocitrate → CO2 + NADPH + 2-Oxoglutarate  (cytosol)

2. 2 oxoglutarate decarboxylase, EC 4.1.1.71
   2-Oxoglutarate + H+ → CO2 + Succinic semialdehyde  (cytosol)

3. Succinate dehydrogenase, EC 1.3.5.1
   Succinate [cytosol] + FAD [cytosol] ⇌ FADH2 [extracellular space] + Fumarate [cytosol]

4. fumarase, EC 4.2.1.2
   H2O + Fumarate ⇌ L-Malate  (cytosol)

5. malate dehydrogenase, EC 1.1.1.299, 1.1.1.37
   NAD+ + L-Malate ⇌ H+ + NADH + Oxaloacetate  (cytosol)

6. citrate synthase, EC 2.3.3.1, 2.3.3.16, 2.3.3.3
   H2O + Acetyl-CoA + Oxaloacetate → H+ + CoA + Citrate  (cytosol)

7. succinyl-CoA synthetase (ADP-forming), EC 6.2.1.5
   ATP + CoA + Succinate ⇌ ADP + Phosphate + Succinyl-CoA  (cytosol)

Subsystem: Citric Acid Cycle